Redox Metabolism in an organism or community that the file does not name
Subsystem of SRR9206214.asm1 (Gibbons-Lab/2021_microbiome_course_data), a genome-scale metabolic model of an organism or community that the file does not name. It holds 7 reactions and 7 genes.
The model file names no subsystems; reactions are grouped by the subsystem or pathway that their identifiers have in BiGG, VMH, KEGG or MetaCyc, so a group may be only a fragment of its pathway.

1. Aldehyde dehydrogenase  formaldehyde  NAD, EC 1.2.1.46
   Formaldehyde + H2O + NAD+ → Formate + 2 H+ + NADH  (cytosol)
   Genes: k141_84_37 and k141_89_134

2. CYTBD2
   2 H+ [cytosol] + Menaquinol 8 [cytosol] + 0.5 O2 [cytosol] → H2O [cytosol] + 2 H+ [extracellular space] + Menaquinone 8 [cytosol]
   Genes: k141_62_109

3. MYCTR
   2 Mycothiol (reduced) + NADP+ ⇌ H+ + Mycothiol (oxidized - dimer) + NADPH  (cytosol)
   Genes: k141_36_7

4. MYCTR2
   Oxidized glutathione + 2 Mycothiol (reduced) → 2 Reduced glutathione + Mycothiol (oxidized - dimer)  (cytosol)
   Genes: k141_36_7

5. Nitronate Monooxygenase
   Ethanolamine + Reduced FMN + O2 → Acetaldehyde + FMN C17H19N4O9P + Nitrite + 6 H+  (cytosol)
   Genes: k141_79_2

6. CMCBTFL
   Carboxymycobactin T (R=8 carbon, final carbon is carboxyl group) [cytosol] + Iron (Fe3+) [extracellular space] → Iron(III) chelated carboxymycobactin T (R=8 carbon, final carbon is carboxyl group) [cytosol]
   Genes: k141_63_157 and k141_7_55

7. CMCBTFU
   Iron(III) chelated carboxymycobactin T (R=8 carbon, final carbon is carboxyl group) → Carboxymycobactin T (R=8 carbon, final carbon is carboxyl group) + Iron (Fe3+) + H+  (cytosol)
   Genes: k141_63_157 and k141_7_55

Genes: k141_84_37, k141_89_134, k141_63_157, k141_7_55, k141_62_109, k141_36_7, k141_79_2